AGORA2 Lactobacillus jensenii 1153: Fructose and mannose metabolism
Organism: Lactobacillus jensenii 1153
13 reactions and 11 genes.
Reactions are grouped by the subsystem they have in other AGORA2 strains.

reaction | equation | compartment | EC | gene rule | PMID
Fucokinase | ATP + L-fucose -> ADP + L-Fucose 1-phosphate + H+ | cytoplasm | 2.7.1.52 | g.1482.peg.170 | -
Mannose-1-Phosphate Guanylyltransferase (GDP) | GDP + H+ + D-Mannose 1-phosphate -> GDP-alpha-D-mannose(2-) + phosphate | cytoplasm | 2.7.7.22 | - | -
mannose isomerase | D-Mannose <-> D-Fructose | cytoplasm | - | - | -
Hexokinase (D-Fructose:ATP) | ATP + D-Fructose -> ADP + D-Fructose 6-phosphate + H+ | cytoplasm | 2.7.1.1, 2.7.1.4 | g.1482.peg.668 | -
D-Fructose-6-phosphate D-erythrose-4-phosphate-lyase | D-Fructose 6-phosphate + phosphate -> Acetyl phosphate + D-Erythrose 4-phosphate + H2O | cytoplasm | 4.1.2.22 | g.1482.peg.907 | -
Mannose-6-Phosphate Isomerase | D-Mannose 6-phosphate <-> D-Fructose 6-phosphate | cytoplasm | 5.3.1.8 | g.1482.peg.1335 | -
UTP:D-Fructose-6-Phosphate 1-Phosphotransferase | D-Fructose 6-phosphate + UTP -> D-Fructose 1,6-bisphosphate + H+ + UDP | cytoplasm | - | g.1482.peg.1002 or g.1482.peg.1550 | -
Ketohexokinase | ATP + D-Fructose -> ADP + D-Fructose 1-phosphate + H+ | cytoplasm | 2.7.1.3 | g.1482.peg.765 | -
D-Fructose 1-Phosphate D-Glyceraldehyde-3-Phosphate-Lyase | D-Fructose 1-phosphate <-> Dihydroxyacetone phosphate + D-Glyceraldehyde | cytoplasm | 4.1.2.13 | g.1482.peg.437 | -
Rhamnulose-1-phosphate aldolase | L-Rhamnulose 1-phosphate <-> Dihydroxyacetone phosphate + (S)-lactaldehyde | cytoplasm | 4.1.2.19 | g.1482.peg.907 | -
Triokinase | ATP + D-Glyceraldehyde -> ADP + Glyceraldehyde 3-phosphate + H+ | cytoplasm | 2.7.1.28 | g.1482.peg.19 | -
xylose isomerase | D-glucose <-> D-Fructose | cytoplasm | 5.3.1.5 | g.1482.peg.1127 | -
Phosphomannomutase, irreversible | D-Mannose 1-phosphate -> D-Mannose 6-phosphate | cytoplasm | - | g.1482.peg.533 | -

Genes: g.1482.peg.907, g.1482.peg.437, g.1482.peg.170, g.1482.peg.668, g.1482.peg.765, g.1482.peg.1335, g.1482.peg.533, g.1482.peg.19, g.1482.peg.1127, g.1482.peg.1002, g.1482.peg.1550